L-glutamine biosynthesis I in Limosilactobacillus reuteri
Subsystem of I49 (AGStecher/OMM12-Resource), a genome-scale metabolic model of Limosilactobacillus reuteri. It holds 3 reactions and 1 gene.

1. L-Glutamate:ammonia ligase (ADP-forming), EC 6.3.1.2
   ATP + L-Glutamate + NH3 -> Phosphate + H+ + ADP + L-Glutamine  (cytosol)
   Genes: QQR14492_1

2. glutamine synthetase, putative, EC 6.3.1.2
   ATP + NH3 + Undecaprenyl-diphospho-N-acetylmuramoyl-(N-acetylglucosamine)-L-alanyl-D-glutamyl-L-lysyl-D-alanyl-D-alanine -> Phosphate + H+ + ADP + Undecaprenyl-diphospho-N-acetylmuramoyl-(N-acetylglucosamine)-L-alanyl-D-glutaminyl-L-lysyl-D-alanyl-D-alanine  (cytosol)
   Genes: QQR14492_1

3. glutamine synthetase, putative, EC 6.3.1.2
   ATP + NH3 + Undecaprenyl-diphospho-N-acetylmuramoyl--N-acetylglucosamine-L-ala-D-glu-meso-2-6-diaminopimeloyl-D-ala-D-ala -> Phosphate + H+ + ADP + Undecaprenyl-diphospho-N-acetylmuramoyl-(N-acetylglucosamine)-L-alanyl-D-glutaminyl-meso-2,6-diaminopimeloyl-D-alanyl-D-alanine  (cytosol)
   Genes: QQR14492_1